pair10_40-400GAP (csiro/PLUM): Transport, extracellular
Organism: Pseudomonas aeruginosa PAO1
15 reactions and 20 genes.
The model file names no subsystems; reactions are grouped by the subsystem or pathway that their identifiers have in BiGG, VMH, KEGG or MetaCyc, so a group may be only a fragment of its pathway.

- L-Aspartate [extracellular] + H+ [extracellular] <=> L-Aspartate [cytosol] + H+ [cytosol]. L-aspartate transport in via proton symport, encoded by gltP.
- Choline [extracellular] + H+ [extracellular] => Choline [cytosol] + H+ [cytosol]. choline transport in via proton symport, encoded by PA5291 or betT1 or PA3933.
- CO2 [extracellular] <=> CO2 [cytosol]. CO2 transport out via diffusion, no gene assigned.
- Co2+ [cytosol] + H+ [extracellular] => Co2+ [extracellular] + H+ [cytosol]. cobalt transport out via antiport, encoded by czcA and czcB and czcC.
- Glycolaldehyde [extracellular] <=> Glycolaldehyde [cytosol]. Glycoaldehydye reversible transport, no gene assigned.
- L-Glutamate [extracellular] + H+ [extracellular] => L-Glutamate [cytosol] + H+ [cytosol]. L-glutamate transport in via proton symport, encoded by gltS.
- L-Glutamate [extracellular] + H+ [extracellular] <=> L-Glutamate [cytosol] + H+ [cytosol]. L-glutamate transport in/out via proton symporter, encoded by gltP.
- H+ [extracellular] + L-Isoleucine [extracellular] => H+ [cytosol] + L-Isoleucine [cytosol]. L-isoleucine transport in via proton symport, encoded by braZ.
- H+ [extracellular] + L-Malate [extracellular] => H+ [cytosol] + L-Malate [cytosol]. L-malate transport in via proton symport, encoded by (PA0886 and PA0884 and PA0885) or dctA or (PA5169 and PA5167 and PA5168) or PA0119.
- N2 [cytosol] <=> N2 [extracellular]. nitrogen transport diffusion, no gene assigned.
- Ammonium [extracellular] <=> Ammonium [cytosol]. ammonium transport via diffusion, encoded by amtB or PA3039 or amtB.
- O2 [extracellular] <=> O2 [cytosol]. O2 transport in via diffusion, no gene assigned.
- H+ [extracellular] + Pyruvate [extracellular] <=> H+ [cytosol] + Pyruvate [cytosol]. pyruvate reversible transport via proton symport, no gene assigned.
- 2 H+ [extracellular] + Succinate [extracellular] => 2 H+ [cytosol] + Succinate [cytosol]. succinate transport via proton symport (2 H), encoded by (PA0886 and PA0884 and PA0885) or (PA5169 and PA5167 and PA5168).
- 2 H+ [extracellular] + Urea [extracellular] <=> 2 H+ [cytosol] + Urea [cytosol]. urea reversible transport via proton symport (2 H+), encoded by PA1497.